Cardiolipin Biosynthesis CL(15:0/i-15:0/18:2(9Z,11Z)/a-25:0) (SMP0663435)

Organism: Rattus norvegicus
Category: Metabolite Pathway / Metabolic
Propagated by homology from SMP0222922

Description
Cardiolipin (CL) is an important component of the inner mitochondrial membrane where it constitutes about 20% of the total lipid composition. It is essential for the optimal function of numerous enzymes that are involved in mitochondrial energy metabolism (Wikipedia). Cardiolipin biosynthesis occurs mainly in the mitochondria, but there also exists an alternative synthesis route for CDP-diacylglycerol that takes place in the endoplasmic reticulum. This second route may supplement this pathway. All membrane-localized enzymes are coloured dark green in the image. First, dihydroxyacetone phosphate (or glycerone phosphate) from glycolysis is used by the cytosolic enzyme glycerol-3-phosphate dehydrogenase [NAD(+)] to synthesize sn-glycerol 3-phosphate. Second, the mitochondrial outer membrane enzyme glycerol-3-phosphate acyltransferase esterifies an acyl-group to the sn-1 position of sn-glycerol 3-phosphate to form 1-acyl-sn-glycerol 3-phosphate (lysophosphatidic acid or LPA). Third, the enzyme 1-acyl-sn-glycerol-3-phosphate acyltransferase converts LPA into phosphatidic acid (PA or 1,2-diacyl-sn-glycerol 3-phosphate) by esterifying an acyl-group to the sn-2 position of the glycerol backbone. PA is then transferred to the inner mitochondrial membrane to continue cardiolipin synthesis. Fourth, magnesium-dependent phosphatidate cytidylyltransferase catalyzes the conversion of PA into CDP-diacylglycerol. Fifth, CDP-diacylglycerol--glycerol-3-phosphate 3-phosphatidyltransferase synthesizes phosphatidylglycerophosphate (PGP). Sixth, phosphatidylglycerophosphatase and protein-tyrosine phosphatase dephosphorylates PGP to form phosphatidylglycerol (PG). Last, cardiolipin synthase catalyzes the synthesis of cardiolipin by transferring a phosphatidyl group from a second CDP-diacylglycerol to PG. It requires a divalent metal cation cofactor.

References
PMID 15057822, PMID 22673903, PMID 15489334, PMID 15632090